# Tyrosine metabolism - Flavobacterium sp. SLB02
KEGG pathway flz00350
Organism: Flavobacterium sp. SLB02 (Prokaryotes > Bacteria > Bacteroidota > Flavobacterium)
Projected from a reference pathway through KEGG orthologs, so not all of it need apply to this organism.
Only part of this genome's gene assignments is listed here.
Class: Metabolism > Amino acid metabolism

[Reactions]
  L-Tyrosine <=> 3-(4-Hydroxyphenyl)pyruvate. L-Tyrosine + 2-Oxoglutarate <=> 3-(4-Hydroxyphenyl)pyruvate + L-Glutamate (R00734, EC 2.6.1.9). Catalysed by histidinol-phosphate aminotransferase: hisC (GIY83_08335).
  4-Fumarylacetoacetate => Acetoacetate + Fumarate. Acetoacetate + Fumarate <=> 4-Fumarylacetoacetate + H2O (R01364, EC 3.7.1.2). Catalysed by fumarylacetoacetase: fahA (GIY83_11130).
